# Cationic antimicrobial peptide (CAMP) resistance - Escherichia coli SMS-3-5 (environmental)
KEGG pathway ecm01503
Organism: Escherichia coli SMS-3-5 (environmental) (Prokaryotes > Bacteria > Enterobacteria > Escherichia)
Genes are placed on KEGG's reference pathway by orthology. The organism may not use every step.
Class: Human Diseases > Drug resistance: antimicrobial

Cationic antimicrobial peptides (CAMPs) play an important role in host defense against microbial infection and are key components of the innate immune response. These are found among all classes of life ranging from prokaryotes to humans. In addition to the natural peptides, thousands of synthetic variants have been produced. CAMPs weaken the integrity of the bacterial inner and outer membranes and subsequently kill bacterial cells. On the other hand, bacteria have developed a number of mechanisms against CAMPs. These resistance mechanisms include decreased affinity to CAMPs by substitution of anionic cell surface constituents with cationic molecules; biosynthesis and crosslinking of cell envelope components; external trapping mechanisms that bind or neutralize the CAMPs by direct secretion of proteins, or the release of CAMPs binding molecules from the host cell surface; membrane efflux pumps; and production of peptidases.

## Interactions and regulation (reference wiring, genes placed by orthology)
* Key: -> activation, -| inhibition, => induced expression, =| repressed expression, --- binding, -+- dissociation, ..> indirect effect, -/- lost interaction, ... state change.
* C18G peptide -> phoQ
* phoQ -> phoP
* phoP => arnB; arnC; arnA; EcSMS35_2410 [arnD]; arnT; EcSMS35_2412 [arnE]; EcSMS35_2414 [arnF]; pmrD
* pmrD -> basR
* basR => arnB; arnC; arnA; EcSMS35_2410 [arnD]; arnT; EcSMS35_2412 [arnE]; EcSMS35_2414 [arnF]; EcSMS35_4579 [eptA]
* basS -> basR
* sapA --- sapB
* sapD --- sapB
* sapF --- sapC
* cutF -> cpxA
* cpxA -> cpxR
* cpxR => amiA group (amiA, amiC2, amiB, amiC1); EcSMS35_2013 [ldtA_B_C_E]; degP; dsbA; ppiA; marA
* marA => eefA/acrA; eefB/EcSMS35_0505 [acrB]; tolC
* eefA/acrA --- eefB/EcSMS35_0505 [acrB]
* the complex of eefA/acrA + eefB/EcSMS35_0505 [acrB] --- tolC
* lpxA -> KDO2-lipid A

## Genes
* phoQ (EcSMS35_1996): sensor histidine kinase PhoQ [K07637; EC 2.7.13.3]
* phoP (EcSMS35_1995): DNA-binding response regulator PhoP [K07660]
* EcSMS35_3867: membrane-associated sulfatase [K12975; EC 2.7.8.42]
* arnB (EcSMS35_2407): UDP-4-amino-4-deoxy-L-arabinose--oxoglutarate aminotransferase [K07806; EC 2.6.1.87]
* arnC (EcSMS35_2408): undecaprenyl-phosphate 4-deoxy-4-formamido-L-arabinose transferase [K10012; EC 2.4.2.53]
* arnA (EcSMS35_2409): UDP-glucuronic acid decarboxylase/UDP-4-amino-4-deoxy-L-arabinose formyltransferase [K10011; EC 2.1.2.13, 1.1.1.305]
* EcSMS35_2410: polysaccharide deacetylase domain protein [K13014; EC 3.5.1.-]
* arnT (EcSMS35_2411): undecaprenyl phosphate-alpha-4-amino-4-deoxy-L-arabinose arabinosyl transferase [K07264; EC 2.4.2.43]
* EcSMS35_2412: multidrug resistance protein, SMR family [K12962]
* EcSMS35_2414: putative membrane protein [K12963]
* pmrD (EcSMS35_2413): polymyxin B resistance protein pmrD [K19238]
* basS (EcSMS35_4577): sensor histidine kinase BasS [K07643; EC 2.7.13.3]
* basR (EcSMS35_4578): DNA-binding response regulator BasR [K07771]
* EcSMS35_4579: putative sulfatase [K03760; EC 2.7.8.43]
* sapA (EcSMS35_1828): peptide ABC transporter, periplasmic peptide-binding protein [K19226]
* sapB (EcSMS35_1829): peptide ABC transporter, permease protein SapB [K19227]
* sapC (EcSMS35_1830): peptide ABC transporter, permease protein SapC [K19228]
* sapD (EcSMS35_1831): peptide ABC transporter, ATP-binding protein SapD [K19229]
* sapF (EcSMS35_1832): peptide transport system, ATP-binding protein SapF [K19230]
* cutF (EcSMS35_0204): copper homeostasis protein CutF [K06079]
* cpxA (EcSMS35_4304): sensor histidine kinase CpxA [K07640; EC 2.7.13.3]
* cpxR (EcSMS35_4305): transcriptional regulatory protein CpxR [K07662]
* amiA (EcSMS35_2590): N-acetylmuramoyl-L-alanine amidase AmiA [K01448; EC 3.5.1.28]
* amiC2 (EcSMS35_3140): N-acetylmuramoyl-L-alanine amidase AmiC [K01448; EC 3.5.1.28]
* amiB (EcSMS35_4640): N-acetylmuramoyl-L-alanine amidase AmiB [K01448; EC 3.5.1.28]
* amiC1 (EcSMS35_2964): N-acetylmuramoyl-L-alanine amidase AmiC [K01448; EC 3.5.1.28]
* EcSMS35_2013: LysM domain/ErfK/YbiS/YcfS/YnhG family protein [K19236]
* degP (EcSMS35_0173): protease Do [K04771; EC 3.4.21.107]
* dsbA (EcSMS35_4241): thiol:disulfide interchange protein DsbA [K03673; EC 1.8.4.15]
* ppiA (EcSMS35_3644): peptidyl-prolyl cis-trans isomerase A [K03767; EC 5.2.1.8]
* marA (EcSMS35_1639): multiple antibiotic resistance protein MarA [K13632]
* eefA (EcSMS35_1836): multidrug efflux transport protein EefA [K03585]
* acrA (EcSMS35_0506): acriflavine resistance protein A [K03585]
* EcSMS35_0505: acriflavine resistance protein B [K18138]
* eefB (EcSMS35_1835): multidrug efflux transport protein EefB [K18138]
* tolC (EcSMS35_3330): outer membrane protein TolC [K12340]
* lpxA (EcSMS35_0192): acyl-[acyl-carrier-protein]-UDP-N-acetylglucosamine O-acyltransferase [K00677; EC 2.3.1.129]
